A KEGG organism pathway
Organism: Xanthomonas citri pv. citri UI7 (Prokaryotes > Bacteria > other Gammaproteobacteria > Xanthomonas)
Genes are placed on KEGG's reference pathway by orthology. The organism may not use every step.

Interactions and regulation (reference wiring, genes placed by orthology):
* J159_00994 [MMAB] activates Cob(II)alamin by binding.

Genes:
* J159_00994: ATP:cob(I)alamin adenosyltransferase [K00798; EC 2.5.1.17]
* J159_01708: methionine synthase (B12-dependent) [K00548; EC 2.1.1.13]
* J159_01709: methionine synthase (B12-dependent) [K00548; EC 2.1.1.13]

This pathway is Cobalamin transport and metabolism - Xanthomonas citri pv. citri UI7.
KEGG pathway xcu04980
Class: Organismal Systems > Digestive system
